Gut microbiome atlas model msp_0046: Drug metabolism - other enzymes
Organism: Bacteroides uniformis (metagenomic species pangenome msp_0046)
12 reactions.
The model file names no subsystems; reactions are grouped by the subsystem or pathway that their identifiers have in BiGG, VMH, KEGG or MetaCyc, so a group may be only a fragment of its pathway.

- NH3 + Doxifluridine → H2O + H+ + 5'-Deoxy-5-fluorocytidine in the cytosol. 5'-deoxy-5-fluorocytidine aminohydrolase (EC 3.5.4.5), no gene assigned.
- Ribose 1-phosphate + 5-FU ⇌ Phosphate + H+ + 5-Fluorouridine in the cytosol. 5-fluorouridine:phosphate alpha-D-ribosyltransferase (EC 2.4.2.3), no gene assigned.
- ATP + 5-Fluorouridine ⇌ ADP + 5-Fluorouridine monophosphate in the cytosol. ATP:5-fluorouridine 5'-phosphotransferase (EC 2.7.1.48), no gene assigned.
- PRPP + 5-FU → PPi + 5-Fluorouridine monophosphate in the cytosol. 5-fluorouridine monophosphate:diphosphate (EC 2.4.2.10), no gene assigned.
- ATP + Floxuridine → ADP + 5-Fluorodeoxyuridine monophosphate in the cytosol. ATP:5-fluorodeoxyuridine 5'-phosphotransferase (EC 2.7.1.21), no gene assigned.
- 2 H2O + 2 O2 + Mercaptopurine → 2 H2O2 + 6-Thiourate in the cytosol. 6-mercaptopurin:oxygen oxidoreductase (EC 1.17.3.2), no gene assigned.
- PRPP + Mercaptopurine ⇌ PPi + 6-Thioinosine 5'-monophosphate in the cytosol. 6-thioinosine 5'-monophosphate:diphosphate (EC 2.4.2.8), no gene assigned.
- H2O + NAD + 6-Thioinosine 5'-monophosphate ⇌ NADH + H+ + 6-Thioxanthine 5'-monophosphate in the cytosol. 6-thioinosine 5'-monophosphate:NAD+ oxidoreductase (EC 1.1.1.205), no gene assigned.
- PRPP + 6-Methylmercaptopurine → PPi + 6-Methylthioinosine-5'-monophosphate in the cytosol. 6-methylthiopurine 5'-monophosphate ribonucleotide:diphosphate (EC 2.4.2.8), no gene assigned.
- PRPP + Thioguanine ⇌ PPi + 6-Thioguanosine monophosphate in the cytosol. 6-thioguanosine monophosphate:diphosphate (EC 2.4.2.8), no gene assigned.
- PPi + AMP + L-Glutamate + H+ + 6-Thioguanosine monophosphate → H2O + ATP + L-Glutamine + 6-Thioxanthine 5'-monophosphate in the cytosol. 6-thioxanthine 5'-monophosphate:L-glutamine amido-ligase (EC 6.3.5.2), no gene assigned.
- H2O + SN-38G → Glucuronate + SN-38 in the cytosol. SN38 glucuronide glucuronosohydrolase (EC 3.2.1.31), no gene assigned.